One subsystem of 28035.9 (emmamglass/PATHGENN), a genome-scale metabolic model of Staphylococcus lugdunensis: 16 reactions and 9 genes.
The model file names no subsystems; reactions are grouped by the subsystem or pathway that their identifiers have in BiGG, VMH, KEGG or MetaCyc, so a group may be only a fragment of its pathway.
The model names genes by KEGG entries, such as slg:SLGD_00962. These are probably homologs, not this organism's own genes.

1. Isopropylmalate Isomerase, EC 4.2.1.33
   3-Isopropylmalate <=> 2-Isopropylmaleate + H2O  (cytosol)
   Genes: slg:SLGD_00962 or slg:SLGD_00963

2. Isopropylmalate Isomerase, EC 4.2.1.33
   2-Isopropylmalate <=> H2O + 2-Isopropylmaleate  (cytosol)
   Genes: slg:SLGD_00962 or slg:SLGD_00963

3. (R)-2-Methylmalate Hydro-Lyase, EC 4.2.1.35
   D-Citramalate <=> H2O + Citraconate  (cytosol)
   Genes: slg:SLGD_00962 or slg:SLGD_00963

4. 2-methylmaleate hydratase
   Citraconate + H2O <=> D-erythro-3-Methylmalate  (cytosol)
   Genes: slg:SLGD_00962 or slg:SLGD_00963

5. (2R,3S)-3-methylmalate:NAD+ oxidoreductase, EC 1.1.1.85
   NAD + D-erythro-3-Methylmalate => NADH + CO2 + 2-Oxobutyrate  (cytosol)
   Genes: slg:SLGD_00964

6. Acetolactate Synthase, EC 2.2.1.6
   Pyruvate + H+ + 2-Oxobutyrate <=> CO2 + 2-Aceto-2-hydroxybutanoate  (cytosol)
   Genes: slg:SLGD_00399 or slg:SLGD_00967 or slg:SLGD_00968

7. (S)-2-Aceto-2-hydroxybutanoate:NADP+ oxidoreductase (isomerizing), EC 1.1.1.86, 5.4.99.3
   2-Aceto-2-hydroxybutanoate <=> (R)-3-Hydroxy-3-methyl-2-oxopentanoate  (cytosol)
   Genes: slg:SLGD_00966

8. (R)-2,3-Dihydroxy-3-methylpentanoate:NADP+ oxidoreductase, EC 1.1.1.86
   2,3-Dihydroxy-3-methylvalerate + NADP <=> NADPH + H+ + (R)-3-Hydroxy-3-methyl-2-oxopentanoate  (cytosol)
   Genes: slg:SLGD_00966

9. (R)-2,3-Dihydroxy-3-methylbutanoate:NADP+ oxidoreductase, EC 1.1.1.86
   NADP + 2,3-Dihydroxy-isovalerate <=> NADPH + H+ + 2-Oxo-3-hydroxyisovalerate  (cytosol)
   Genes: slg:SLGD_00966

10. (S)-2-Acetolactate methylmutase, EC 1.1.1.86, 5.4.99.3
   (2S)-2-hydroxy-2-methyl-3-oxobutanoate <=> 2-Oxo-3-hydroxyisovalerate  (cytosol)
   Genes: slg:SLGD_00966

11. (S)-2-acetolactate pyruvate-lyase (carboxylating), EC 2.2.1.6, 4.1.3.18
   2 Pyruvate + H+ => CO2 + (2S)-2-hydroxy-2-methyl-3-oxobutanoate  (cytosol)
   Genes: slg:SLGD_00399 or slg:SLGD_00967 or slg:SLGD_00968

12. (R)-2,3-Dihydroxy-3-methylbutanoate:NADP+ oxidoreductase (isomerizing), EC 1.1.1.86
   (2S)-2-hydroxy-2-methyl-3-oxobutanoate + NADPH + H+ <=> (2R)-2,3-dihydroxy-3-methylbutanoate + NADP  (cytosol)
   Genes: slg:SLGD_00966

13. (R)-2,3-Dihydroxy-3-methylbutanoate hydro-lyase, EC 4.2.1.9
   (2R)-2,3-dihydroxy-3-methylbutanoate => H2O + 3-Methyl-2-oxobutanoate  (cytosol)
   Genes: slg:SLGD_00969

14. 2-Isopropylmalate Synthase, EC 2.3.3.13, 4.1.3.12
   H2O + Acetyl-CoA + 3-Methyl-2-oxobutanoate => CoA + H+ + 2-Isopropylmalate  (cytosol)
   Genes: sln:SLUG_10030

15. (2R,3S)-3-isopropylmalate:NAD+ oxidoreductase, EC 1.1.1.85
   NAD + 3-Isopropylmalate <=> 2-isopropyl-3-oxosuccinate + NADH + H+  (cytosol)
   Genes: slg:SLGD_00964

16. Dihydroxy-Acid Dehydratase, EC 4.2.1.9
   2,3-Dihydroxy-3-methylvalerate => H2O + 3MOP  (cytosol)
   Genes: slg:SLGD_00969

Genes: slg:SLGD_00962, slg:SLGD_00963, slg:SLGD_00966, slg:SLGD_00399, slg:SLGD_00967, slg:SLGD_00968, slg:SLGD_00964, sln:SLUG_10030, slg:SLGD_00969

Subsystem: Valine, leucine and isoleucine biosynthesis